AGORA 1.03 Streptococcus thermophilus LMG 18311: Squalene and cholesterol synthesis
Organism: Streptococcus thermophilus LMG 18311
5 reactions and 5 genes.

1. Hydroxymethylglutaryl CoA synthase (HMGCOAS), EC 2.3.3.10
   CoA + H+ + Hydroxymethylglutaryl-CoA ⇌ Acetoacetyl-CoA + Acetyl-CoA + H2O  (cytosol)
   Genes: 264199.4.peg.584

2. Mevalonate Kinase (ATP) Cytosol (MEVK1c)
   ATP + (R)-mevalonate → (R)-5-phosphonatomevalonate(3-) + ADP + H+  (cytosol)
   Genes: 264199.4.peg.561

3. Phosphomevalonate Kinase, Cytosol (PMEVKc)
   (R)-5-phosphonatomevalonate(3-) + ATP → (R)-5-Diphosphomevalonate + ADP  (cytosol)
   Genes: 264199.4.peg.563

4. Diphosphomevalonate Decarboxylase, Cytosol (DPMVDc)
   (R)-5-Diphosphomevalonate + ATP → ADP + CO2 + Isopentenyl diphosphate + phosphate  (cytosol)
   Genes: 264199.4.peg.562

5. Isopentenyl-Diphosphate D-Isomerase (IPDDI), EC 5.3.3.2
   Isopentenyl diphosphate ⇌ Dimethylallyl diphosphate  (cytosol)
   Genes: 264199.4.peg.564